Nitrogen metabolism in Gardnerella vaginalis
Subsystem of 2702.436 (emmamglass/bacterialvaginosis_interactions), a genome-scale metabolic model of Gardnerella vaginalis. It holds 3 reactions and 6 genes.
The model file names no subsystems; reactions are grouped by the subsystem or pathway that their identifiers have in BiGG, VMH, KEGG or MetaCyc, so a group may be only a fragment of its pathway.
The model names genes by KEGG entries, such as mah:MEALZ_2286. These are probably homologs, not this organism's own genes.

1. ammonium-hydroxide:NADP+ oxidoreductase, EC 1.7.1.4
   Nitrite + 3 NADH + 4 H+ -> NH4OH + H2O + 3 NAD  (cytosol)
   Genes: mah:MEALZ_2286

2. ATP:carbamate phosphotransferase, EC 2.7.2.2
   Carbamate + ATP <-> ADP + Carbamoylphosphate  (cytosol)
   Genes: gvg:HMPREF0421_20758 or gvg:HMPREF0421_20757 or haxi:HAALTHF_04080n

3. reduced ferredoxin:dinitrogen oxidoreductase (ATP-hydrolysing), EC 1.18.6.1
   N2 + 16 H2O + 16 ATP + 8 Reducedferredoxin <-> H2 + 16 ADP + 16 Phosphate + 2 NH3 + 6 H+ + 8 Oxidizedferredoxin  (cytosol)
   Genes: mmob:F6R98_04795 or cyp:PCC8801_1785